Pathway: Toluene degradation - Pseudomonas alvandae B21-020
KEGG pathway pcas00623
Organism: Pseudomonas alvandae B21-020 (Prokaryotes > Bacteria > other Gammaproteobacteria > Pseudomonas)
The steps and any description are KEGG's general ones. This genome's genes are matched to them by orthology.
Class: Metabolism > Xenobiotics biodegradation and metabolism

Reactions
Benzaldehyde => Benzoate. Benzaldehyde + NAD+ + H2O <=> Benzoate + NADH + H+ (R01419, EC 1.2.1.28). Catalysed by benzaldehyde dehydrogenase (NAD): LOY40_14555.
3-Hydroxybenzaldehyde => 3-Hydroxybenzoate. 3-Hydroxybenzaldehyde + NAD+ + H2O <=> 3-Hydroxybenzoate + NADH + H+ (R07667, EC 1.2.1.28). Catalysed by benzaldehyde dehydrogenase (NAD): LOY40_14555.
4-Hydroxybenzaldehyde => 4-Hydroxybenzoate. 4-Hydroxybenzaldehyde + NAD+ + H2O <=> 4-Hydroxybenzoate + NADH + H+ (R01293, EC 1.2.1.28). Catalysed by benzaldehyde dehydrogenase (NAD): LOY40_14555.
